# Cardiolipin Biosynthesis CL(20:3(11Z,14Z,17Z)/16:1(9Z)/18:4(6Z,9Z,12Z,15Z)/20:4(5Z,8Z,11Z,14Z)) (SMP0316228)

Organism: Mus musculus
Category: Metabolite Pathway / Metabolic

## Description
Cardiolipin (CL) is an important component of the inner mitochondrial membrane where it constitutes about 20% of the total lipid composition. It is essential for the optimal function of numerous enzymes that are involved in mitochondrial energy metabolism (Wikipedia). Cardiolipin biosynthesis occurs mainly in the mitochondria, but there also exists an alternative synthesis route for CDP-diacylglycerol that takes place in the endoplasmic reticulum. This second route may supplement this pathway. All membrane-localized enzymes are coloured dark green in the image. First, dihydroxyacetone phosphate (or glycerone phosphate) from glycolysis is used by the cytosolic enzyme glycerol-3-phosphate dehydrogenase [NAD(+)] to synthesize sn-glycerol 3-phosphate. Second, the mitochondrial outer membrane enzyme glycerol-3-phosphate acyltransferase esterifies an acyl-group to the sn-1 position of sn-glycerol 3-phosphate to form 1-acyl-sn-glycerol 3-phosphate (lysophosphatidic acid or LPA). Third, the enzyme 1-acyl-sn-glycerol-3-phosphate acyltransferase converts LPA into phosphatidic acid (PA or 1,2-diacyl-sn-glycerol 3-phosphate) by esterifying an acyl-group to the sn-2 position of the glycerol backbone. PA is then transferred to the inner mitochondrial membrane to continue cardiolipin synthesis. Fourth, magnesium-dependent phosphatidate cytidylyltransferase catalyzes the conversion of PA into CDP-diacylglycerol. Fifth, CDP-diacylglycerol--glycerol-3-phosphate 3-phosphatidyltransferase synthesizes phosphatidylglycerophosphate (PGP). Sixth, phosphatidylglycerophosphatase and protein-tyrosine phosphatase dephosphorylates PGP to form phosphatidylglycerol (PG). Last, cardiolipin synthase catalyzes the synthesis of cardiolipin by transferring a phosphatidyl group from a second CDP-diacylglycerol to PG. It requires a divalent metal cation cofactor.

## Proteins
Glycerol-3-phosphate dehydrogenase [NAD(+)], cytoplasmic (Gpd1, P13707); Glycerol-3-phosphate dehydrogenase [NAD(+)], cytoplasmic (Gpd1, Q5DTS5); 1-Acyl-sn-glycerol-3-phosphate acyltransferase epsilon (Agpat5, Q9D1E8); 1-acyl-sn-glycerol-3-phosphate acyltransferase epsilon (Agpat5, Q8CGN6); Phosphatidate cytidylyltransferase 2 (Cds2, Q99L43); Phosphatidate cytidylyltransferase 2 (Cds2, Q6NSU1); CDP-diacylglycerol--glycerol-3-phosphate 3-phosphatidyltransferase, mitochondrial (Pgs1, Q8BHF7); CDP-diacylglycerol--glycerol-3-phosphate 3-phosphatidyltransferase, mitochondrial (Pgs1, Q8R4R7); Phosphatidylglycerophosphatase and protein-tyrosine phosphatase 1 (Ptpmt1, Q66GT5); Phosphatidylglycerophosphatase and protein-tyrosine phosphatase 1 (Ptpmt1, Q9D622); Glycerol-3-phosphate acyltransferase; Cardiolipin synthase

## Genes in the diagram
Gpam, Crls1

## Metabolites
Coenzyme A; Cytidine monophosphate; Cytidine triphosphate; Dihydroxyacetone phosphate; Eicosatrienoyl-CoA; Glycerol 3-phosphate; Hydrogen Ion; NAD; NADH; Palmitoleyl-CoA; PG(16:0/16:0); Phosphate; Pyrophosphate; Water

## Reactions among these elements
1. Dihydroxyacetone phosphate + NADH => Glycerol 3-phosphate + NAD; catalyst: Glycerol-3-phosphate dehydrogenase [NAD(+)], cytoplasmic (Gpd1)

## References
PMID 3027100, PMID 3755721, PMID 3015943, PMID 1721057, PMID 16682971, PMID 16141072